Methane metabolism - Salmonella enterica subsp. enterica serovar Heidelberg 41578
KEGG pathway seeh00680
Organism: Salmonella enterica subsp. enterica serovar Heidelberg 41578 (Prokaryotes > Bacteria > Enterobacteria > Salmonella)
Derived from the reference map by orthology, which does not show that the pathway is active here.
Class: Metabolism > Energy metabolism

[Formaldehyde assimilation, ribulose monophosphate pathway (module M00345, complete in this genome)]
(1) D-Ribulose 5-phosphate + Formaldehyde <=> D-arabino-Hex-3-ulose 6-phosphate (R05338, EC 4.1.2.43). Catalysed by 3-hexulose-6-phosphate synthase: SEEH1578_22575.
(2) D-arabino-Hex-3-ulose 6-phosphate <=> D-Fructose 6-phosphate (R05339, EC 5.3.1.27). Catalysed by 6-phospho-3-hexuloisomerase: SEEH1578_01225, SEEH1578_22580.
(3) D-Fructose 6-phosphate => D-Fructose 1,6-bisphosphate. ATP + D-Fructose 6-phosphate <=> ADP + D-Fructose 1,6-bisphosphate (R00756, EC 2.7.1.11). Catalysed by 6-phosphofructokinase 2: SEEH1578_15860.
(4) D-Fructose 1,6-bisphosphate <=> D-Glyceraldehyde 3-phosphate. D-Fructose 1,6-bisphosphate <=> Glycerone phosphate + D-Glyceraldehyde 3-phosphate (R01068, EC 4.1.2.13). Catalysed by fructose-bisphosphate aldolase, class II: SEEH1578_01460; fructose-bisphosphate aldolase, class I: SEEH1578_19975.

[Serine biosynthesis, glycerate-3P => serine (module M00020, complete in this genome)]
(1) 3-Phospho-D-glycerate => 3-Phosphonooxypyruvate. 3-Phospho-D-glycerate + NAD+ <=> 3-Phosphonooxypyruvate + NADH + H+ (R01513, EC 1.1.1.95). Catalysed by D-3-phosphoglycerate dehydrogenase / 2-oxoglutarate reductase: SEEH1578_01430.
(2) 3-Phosphonooxypyruvate => O-Phospho-L-serine. O-Phospho-L-serine + 2-Oxoglutarate <=> 3-Phosphonooxypyruvate + L-Glutamate (R04173, EC 2.6.1.52). Catalysed by phosphoserine aminotransferase: SEEH1578_14085.
(3) O-Phospho-L-serine => L-Serine. O-Phospho-L-serine + H2O <=> L-Serine + Orthophosphate (R00582, EC 3.1.3.3). Catalysed by phosphoserine phosphatase: serB (SEEH1578_08930).

[Further reactions]
- Glycine => L-Serine. 5,10-Methylenetetrahydrofolate + Glycine + H2O <=> Tetrahydrofolate + L-Serine (R00945, EC 2.1.2.1). Catalysed by glycine hydroxymethyltransferase: glyA (SEEH1578_22095).
- 2-Phospho-D-glycerate <=> Phosphoenolpyruvate. 2-Phospho-D-glycerate <=> Phosphoenolpyruvate + H2O (R00658, EC 4.2.1.11). Catalysed by enolase 1/2/3: eno (SEEH1578_00770).
- Phosphoenolpyruvate => Oxaloacetate. Orthophosphate + Oxaloacetate <=> H2O + Phosphoenolpyruvate + CO2 (R00345, EC 4.1.1.31). Catalysed by phosphoenolpyruvate carboxylase: SEEH1578_06840.
- Oxaloacetate => (S)-Malate. (S)-Malate + NAD+ <=> Oxaloacetate + NADH + H+ (R00342, EC 1.1.1.37). Catalysed by malate dehydrogenase: SEEH1578_02895.
- Acetate <=> Acetyl phosphate. ATP + Acetate <=> ADP + Acetyl phosphate (R00315, EC 2.7.2.1). Catalysed by acetate kinase: SEEH1578_20955.
- Acetyl phosphate <=> Acetyl-CoA. Acetyl-CoA + Orthophosphate <=> CoA + Acetyl phosphate (R00230, EC 2.3.1.8). Catalysed by phosphate acetyltransferase: SEEH1578_20960.
- Acetate <=> Acetyl-CoA. ATP + Acetate + CoA <=> AMP + Diphosphate + Acetyl-CoA (R00235, EC 6.2.1.1). Catalysed by acetyl-CoA synthetase: SEEH1578_07545.
- (2R)-3-Sulfolactate => 3-Sulfopyruvate. (2R)-3-Sulfolactate + NAD+ <=> 3-Sulfopyruvate + NADH + H+ (R07136, EC 1.1.1.37). Catalysed by malate dehydrogenase: SEEH1578_02895.
- D-Fructose 1,6-bisphosphate => D-Fructose 6-phosphate. D-Fructose 1,6-bisphosphate + H2O <=> D-Fructose 6-phosphate + Orthophosphate (R00762, EC 3.1.3.11). Catalysed by fructose-1,6-bisphosphatase II: glpX (SEEH1578_06690); fructose-1,6-bisphosphatase I: SEEH1578_08240.
- L-Serine => 5,10-Methylenetetrahydromethanopterin. L-Serine + 5,6,7,8-Tetrahydromethanopterin <=> 5,10-Methylenetetrahydromethanopterin + Glycine + H2O (R09099, EC 2.1.2.1). Catalysed by glycine hydroxymethyltransferase: glyA.
- 2-Phospho-D-glycerate <=> 3-Phospho-D-glycerate (R01518, EC 5.4.2.11, 5.4.2.12). Catalysed by 2,3-bisphosphoglycerate-dependent phosphoglycerate mutase: gpmA (SEEH1578_13250); 2,3-bisphosphoglycerate-independent phosphoglycerate mutase: SEEH1578_04605; 2,3-bisphosphoglycerate-dependent phosphoglycerate mutase: SEEH1578_08965.
- Formate => CO2. Formate + NAD+ <=> H+ + CO2 + NADH (R00519, EC 1.17.1.9). Catalysed by formate dehydrogenase major subunit: SEEH1578_06215, SEEH1578_06220; formate dehydrogenase iron-sulfur subunit: SEEH1578_06210; formate dehydrogenase subunit gamma: SEEH1578_06205.
- CO2 => Formate. CO2 + Hydrogen <=> Formate (R12754, EC 1.17.98.5). Catalysed by formate dehydrogenase (hydrogenase) / hydrogen-dependent carbon dioxide reductase: SEEH1578_07595, SEEH1578_07600.
- Pyruvate => Phosphoenolpyruvate. ATP + Pyruvate + H2O <=> AMP + Phosphoenolpyruvate + Orthophosphate (R00199, EC 2.7.9.2). Catalysed by pyruvate, water dikinase: SEEH1578_15975.
- S-(Hydroxymethyl)glutathione => S-Formylglutathione. S-(Hydroxymethyl)glutathione + NAD+ <=> S-Formylglutathione + NADH + H+ (R06983, EC 1.1.1.284). Catalysed by S-(hydroxymethyl)glutathione dehydrogenase / alcohol dehydrogenase: SEEH1578_17380.
- S-Formylglutathione => Formate. S-Formylglutathione + H2O <=> Formate + Glutathione (R00527, EC 3.1.2.12). Catalysed by S-formylglutathione hydrolase: SEEH1578_20245.
- Trimethylamine N-oxide => Trimethylamine. Trimethylamine + 2 Ferricytochrome c + H2O <=> Trimethylamine N-oxide + 2 Ferrocytochrome c + 2 H+ (R02560, EC 1.7.2.3). Catalysed by trimethylamine-N-oxide reductase (cytochrome c): SEEH1578_05275.

[Other genes on the map]
- SEEH1578_05280: trimethylamine N-oxide reductase cytochrome c-type subunit [K03532]
- torD (SEEH1578_05270): chaperone protein TorD [K03533]

[Modules complete in this genome]
- Serine biosynthesis, glycerate-3P => serine (M00020)
- Formaldehyde assimilation, ribulose monophosphate pathway (M00345)
